Stanieria-Cyanosphaera (paromita98/RECONSTRUCTION-OF-GENOME-SCALE-METABOLIC-MODEL): propanoate fermentation to 2-methylbutanoate
Organism: Stanieria cyanosphaera
22 reactions.

reaction | equation | compartment | EC | gene rule | PMID
rxn00598_c0: Succinyl-CoA:acetyl-CoA C-acyltransferase | CoA + 3-Oxoadipyl-CoA → Acetyl-CoA + Succinyl-CoA | cytosol | 2.3.1.9, 2.3.1.16 | - | -
rxn00676_c0: acetyl-CoA:propanoyl-CoA 2-C-acetyltransferase | Acetyl-CoA + Propionyl-CoA ⇌ CoA + 2-Methylacetoacetyl-CoA | cytosol | 2.3.1.9, 2.3.1.16 | - | -
rxn02933_c0: (2S,3S)-3-hydroxy-2-methylbutanoyl-CoA:NAD+ oxidoreductase | NAD + 2-methyl-3-hydroxy-butyryl-CoA ⇌ H+ + NADH + 2-Methylacetoacetyl-CoA | cytosol | 1.1.1.178 | - | -
rxn13419_c0: 3-hydroxy-2-methylbutyryl-CoA-dehydrogenase | NAD + 3-Hydroxy-2-methyl-butyryl-CoA ⇌ 2 H+ + NADH + 2-Methylacetoacetyl-CoA | cytosol | 1.1.1.178 | - | -
rxn00874_c0: butanoyl-CoA:acetyl-CoA C-butanoyltransferase | Acetyl-CoA + Butyryl-CoA ⇌ CoA + 3-Oxohexanoyl-CoA | cytosol | 2.3.1.9, 2.3.1.16 | - | -
rxn02680_c0: Octanoyl-CoA:acetyl-CoA C-acyltransferase | Acetyl-CoA + Octanoyl-CoA ⇌ CoA + 3-Oxodecanoyl-CoA | cytosol | 2.3.1.9, 2.3.1.16 | - | -
rxn02804_c0: myristoyl-CoA:acetylCoA C-myristoyltransferase | Acetyl-CoA + Myristoyl-CoA ⇌ CoA + 3-Oxopalmitoyl-CoA | cytosol | 2.3.1.9, 2.3.1.16 | - | -
rxn03243_c0: Decanoyl-CoA:acetyl-CoA C-acyltransferase | Acetyl-CoA + Decanoyl-CoA ⇌ CoA + 3-Oxododecanoyl-CoA | cytosol | 2.3.1.9, 2.3.1.16 | - | -
rxn03248_c0: Hexanoyl-CoA:acetyl-CoA C-acyltransferase | Acetyl-CoA + Hexanoyl-CoA ⇌ CoA + 3-Oxooctanoyl-CoA | cytosol | 2.3.1.9, 2.3.1.16 | - | -
rxn03796_c0: rxn03796 | CoA + Benzoyl acetyl-CoA ⇌ H+ + Acetyl-CoA + Benzoyl-CoA | cytosol | 2.3.1.9, 2.3.1.16 | - | -
rxn05831_c0: Acyl-CoA:acetyl-CoA C-acyltransferase | Acetyl-CoA + Acyl-CoA ⇌ CoA + 3-Oxoacyl-CoA | cytosol | 2.3.1.9, 2.3.1.16 | - | -
rxn06510_c0: Lauroyl-CoA:acetyl-CoA C-acyltransferase | Acetyl-CoA + Lauroyl-CoA ⇌ CoA + 3-Oxotetradecanoyl-CoA | cytosol | 2.3.1.9, 2.3.1.16 | - | -
rxn07681_c0: rxn07681 | Acetyl-CoA + OPC6-CoA ⇌ CoA + 3-Oxo-OPC8-CoA | cytosol | 2.3.1.9, 2.3.1.16 | - | -
rxn07685_c0: rxn07685 | Acetyl-CoA + OPC4-CoA ⇌ CoA + 3-Oxo-OPC6-CoA | cytosol | 2.3.1.9, 2.3.1.16 | - | -
rxn07689_c0: rxn07689 | Acetyl-CoA + (+)-7-Isojasmonic acid CoA ⇌ CoA + 3-Oxo-OPC4-CoA | cytosol | 2.3.1.9, 2.3.1.16 | - | -
rxn07727_c0: rxn07727 | Acetyl-CoA + (4Z,7Z,10Z,13Z,16Z,19Z)-Docosahexaenoyl-CoA ⇌ CoA + (6Z,9Z,12Z,15Z,18Z,21Z)-3-Oxotetracosahexa-6,9,12,15,18,21-enoyl-CoA | cytosol | 2.3.1.9, 2.3.1.16 | - | -
rxn07743_c0: rxn07743 | Acetyl-CoA + (4Z,7Z,10Z,13Z,16Z)-Docosapentaenoyl-CoA ⇌ CoA + (6Z,9Z,12Z,15Z,18Z)-3-Oxotetracosapenta-6,9,12,15,18-enoyl-CoA | cytosol | 2.3.1.9, 2.3.1.16 | - | -
rxn07880_c0: 7-methyl-3-oxo-6-octenoyl-CoA:acetyl-CoA C-acyltransferase | CoA + 7-Methyl-3-oxo-6-octenoyl-CoA ⇌ Acetyl-CoA + 5-Methylhex-4-enoyl-CoA | cytosol | 2.3.1.9, 2.3.1.16 | - | -
rxn07884_c0: 3-methylcrotonyl-CoA:acetyl-CoA C-acyltransferase | CoA + 5-Methyl-3-oxo-4-hexenoyl-CoA ⇌ H+ + Acetyl-CoA + Dimethylacryloyl-CoA | cytosol | 2.3.1.9, 2.3.1.16 | - | -
rxn02267_c0: 2-methyl-branched-chain-acyl-CoA:NAD+ 2-oxidoreductase | H+ + NADH + Tiglyl-CoA → NAD + 2-Methylbutyryl-CoA | cytosol | 1.3.8.5, 1.3.1.52 | - | -
rxn03288_c0: acetyl-CoA C-acyltransferase, putative / 3-ketoacyl-CoA thiolase, putative | CoA + 3alpha,7alpha-Dihydroxy-5beta-24-oxocholestanoyl-CoA → Propionyl-CoA + Chenodeoxyglycocholoyl-CoA | cytosol | 2.3.1.9, 2.3.1.16 | - | -
rxn08767_c0: 3-ketoacyl-CoA thiolase | CoA + 3-Oxostearoyl-CoA → H+ + Acetyl-CoA + Palmitoyl-CoA | cytosol | 2.3.1.9, 2.3.1.16 | - | -